Path2Models BMID000000140841: Inositol phosphate metabolism
Organism: Macrococcus caseolyticus (strain JCSC5402)
5 reactions and 4 genes.
The model assigns no subsystems; reactions are grouped by the KEGG pathway of their KEGG reaction, so a group may be only a fragment of its pathway. Arrows are two-way because the pipeline did not curate directions.

reaction | equation | compartment | EC | gene rule | PMID
MNXR5115_i: D-glyceraldehyde-3-phosphate aldose-ketose-isomerase | glycerone phosphate ⇌ D-glyceraldehyde 3-phosphate | intracellular | 5.3.1.1 | MCCL_0523 or MetaCyc_GI03_536_MONOMER | -
MNXR3547_i: 1D-myo-Inositol 4-phosphate phosphohydrolase | H2O + 1D-myo-inositol 4-phosphate(2-) ⇌ myo-inositol + phosphate | intracellular | 3.1.3.25 | MCCL_0723 | -
MNXR3546_i: 1D-myo-Inositol 3-phosphate phosphohydrolase | H2O + 1D-myo-inositol 3-phosphate(2-) ⇌ myo-inositol + phosphate | intracellular | 3.1.3.25 | MCCL_0723 or MetaCyc_GI03_736_MONOMER | -
MNXR3542_i: 1D-myo-Inositol 1-phosphate phosphohydrolase | H2O + 1D-myo-inositol 1-phosphate(2-) ⇌ myo-inositol + phosphate | intracellular | 3.1.3.25 | MCCL_0723 or MetaCyc_GI03_736_MONOMER | -
MNXR60386_i: 1D-myo-inositol-3-phosphate lyase (isomerizing) | beta-D-glucose 6-phosphate(2-) ⇌ 1D-myo-inositol 3-phosphate(2-) | intracellular | 5.5.1.4 | - | -